Citrate cycle (TCA cycle) in Thermotoga thermarum DSM 5069
Subsystem of Path2Models BMID000000140813, a genome-scale metabolic model of Thermotoga thermarum DSM 5069. It holds 19 reactions and 30 genes.
The model assigns no subsystems; reactions are grouped by the KEGG pathway of their KEGG reaction, so a group may be only a fragment of its pathway. Arrows are two-way because the pipeline did not curate directions.

1. (S)-malate hydro-lyase (fumarate-forming) (MNXR2338_i), EC 4.2.1.2
   H2O + fumarate(2-) <-> (S)-malate  (intracellular)
   Genes: Theth_0407 or Theth_0408

2. (S)-malate:NAD+ oxidoreductase (MNXR3464_i), EC 1.1.1.299, 1.1.1.37, 1.1.1.38
   H(+) + NADH(2-) + oxaloacetate <-> NAD(+) + (S)-malate  (intracellular)
   Genes: MetaCyc_GHXV_1548_MONOMER

3. enzyme N6-(dihydrolipoyl)lysine:NAD+ oxidoreductase (MNXR60456_i), EC 1.8.1.4
   H(+) + NADH(2-) + Enzyme N6-(lipoyl)lysine <-> dihydrolipoylprotein + NAD(+)  (intracellular)
   Genes: Theth_0422 or Theth_0119 or Theth_0120 or Theth_0404 or Theth_0405 or Theth_0925 or Theth_0926 or Theth_1841 or Theth_1842 or Theth_1843 or Theth_1844 or Theth_1824 or Theth_1825 or Theth_1826 or Theth_1827

4. succinyl-CoA:enzyme N6-(dihydrolipoyl)lysine S-succinyltransferase (MNXR15076_i), EC 2.3.1.61
   dihydrolipoylprotein + succinyl-CoA(5-) <-> CoA + [Dihydrolipoyllysine-residue succinyltransferase] S-succinyldihydrolipoyllysine  (intracellular)
   Genes: Theth_0119 or Theth_0120 or Theth_0404 or Theth_0405 or Theth_0422 or Theth_0925 or Theth_0926 or Theth_1841 or Theth_1842 or Theth_1843 or Theth_1844

5. R03316 (MNXR59473_i), EC 1.2.4.2
   [Dihydrolipoyllysine-residue succinyltransferase] S-succinyldihydrolipoyllysine + Thiamine diphosphate <-> 3-Carboxy-1-hydroxypropyl-ThPP + Enzyme N6-(lipoyl)lysine  (intracellular)
   Genes: Theth_0119 or Theth_0120 or Theth_0404 or Theth_0405 or Theth_0422 or Theth_0925 or Theth_0926 or Theth_1841 or Theth_1842 or Theth_1843 or Theth_1844

6. R00621 (MNXR59171_i), EC 1.2.4.2
   2 H(+) + 2-oxoglutarate + Thiamine diphosphate <-> CO(2) + 3-Carboxy-1-hydroxypropyl-ThPP  (intracellular)
   Genes: Theth_0119 or Theth_0120 or Theth_0404 or Theth_0405 or Theth_0422 or Theth_0925 or Theth_0926 or Theth_1841 or Theth_1842 or Theth_1843 or Theth_1844

7. pyruvate:ferredoxin 2-oxidoreductase (CoA-acetylating) (MNXR56605_i), EC 1.2.7.-, 1.2.7.1
   H(+) + CO(2) + reduced ferredoxin + acetyl-CoA(4-) <-> CoA + oxidized ferredoxin + pyruvate  (intracellular)
   Genes: Theth_1824 or Theth_1825 or Theth_1826 or Theth_1827 or Theth_0422 or MetaCyc_GHXV_949_MONOMER or MetaCyc_GHXV_1880_MONOMER or MetaCyc_GHXV_1860_MONOMER or MetaCyc_GHXV_1861_MONOMER or MetaCyc_GHXV_1862_MONOMER

8. 2-oxoglutarate:ferredoxin oxidoreductase (decarboxylating) (MNXR3972_i), EC 1.2.7.3
   2 H(+) + CO(2) + 2 reduced ferredoxin + succinyl-CoA(5-) <-> CoA + 2 oxidized ferredoxin + 2-oxoglutarate  (intracellular)
   Genes: Theth_0119 or Theth_0120 or Theth_0404 or Theth_0405 or Theth_0925 or Theth_0926 or Theth_1841 or Theth_1842 or Theth_1843 or Theth_1844 or Theth_0422

9. Isocitrate:NAD+ oxidoreductase (decarboxylating) (MNXR31728_i), EC 1.1.1.286, 1.1.1.41
   NAD(+) + isocitrate(3-) <-> NADH(2-) + CO(2) + 2-oxoglutarate  (intracellular)
   Genes: Theth_0201

10. oxalosuccinate carboxy-lyase (2-oxoglutarate-forming) (MNXR5404_i), EC 1.1.1.41, 1.1.1.42, 4.1.1.-
   H(+) + oxalatosuccinate(3-) <-> CO(2) + 2-oxoglutarate  (intracellular)
   Genes: Theth_0201

11. pyruvate:thiamin diphosphate acetaldehydetransferase (decarboxylating) (MNXR59103_i), EC 1.2.4.1, 2.2.1.6, 4.1.1.1
   H(+) + H(+) + pyruvate + Thiamine diphosphate <-> CO(2) + 2-Hydroxyethyl-ThPP  (intracellular)
   Genes: Theth_0199 or Theth_0200 or Theth_0422 or Theth_1824 or Theth_1825 or Theth_1826 or Theth_1827

12. R03270 (MNXR59470_i), EC 1.2.4.1
   H(+) + [Dihydrolipoyllysine-residue acetyltransferase] S-acetyldihydrolipoyllysine + Thiamine diphosphate <-> 2-Hydroxyethyl-ThPP + Enzyme N6-(lipoyl)lysine  (intracellular)
   Genes: Theth_0422 or Theth_1824 or Theth_1825 or Theth_1826 or Theth_1827

13. ATP:oxaloacetate carboxy-lyase (transphosphorylating;phosphoenolpyruvate-forming) (MNXR4383_i), EC 4.1.1.49
   CO(2) + ADP + phosphoenolpyruvate <-> ATP + oxaloacetate  (intracellular)

14. Pyruvate:carbon-dioxide ligase (ADP-forming) (MNXR4112_i), EC 6.4.1.1
   pyruvate + ATP + bicarbonate <-> H(+) + oxaloacetate + ADP + phosphate  (intracellular)
   Genes: Theth_0406 or Theth_1340

15. acetyl-CoA:oxaloacetate C-acetyltransferase (thioester-hydrolysing) (MNXR1298_i), EC 2.3.3.1, 2.3.3.3, 4.1.3.7
   H2O + acetyl-CoA(4-) + oxaloacetate <-> H(+) + CoA + citrate  (intracellular)

16. citrate hydro-lyase (cis-aconitate-forming) (MNXR443_i), EC 4.2.1.3, 4.2.1.4
   H2O + cis-aconitate(3-) <-> citrate  (intracellular)
   Genes: Theth_0202 or MetaCyc_GHXV_206_MONOMER

17. acetyl-CoA:enzyme N6-(dihydrolipoyl)lysine S-acetyltransferase (MNXR15075_i), EC 2.3.1.12
   dihydrolipoylprotein + acetyl-CoA(4-) <-> CoA + [Dihydrolipoyllysine-residue acetyltransferase] S-acetyldihydrolipoyllysine  (intracellular)
   Genes: Theth_0422 or Theth_1824 or Theth_1825 or Theth_1826 or Theth_1827

18. isocitrate hydro-lyase (cis-aconitate-forming) (MNXR30609_i), EC 4.2.1.3
   H2O + cis-aconitate(3-) <-> isocitrate(3-)  (intracellular)
   Genes: Theth_0202

19. Isocitrate:NADP+ oxidoreductase (MNXR35657_i), EC 1.1.1.42
   H(+) + oxalatosuccinate(3-) + NADPH <-> NADP(+) + isocitrate(3-)  (intracellular)
   Genes: Theth_0201